One subsystem of Aliivibrio_sp_A20_bc64_testmultiplegenomes (TheMEMOLab/SalmonMicrobialGenomeAtlas_SMGA), a genome-scale metabolic model of an organism or community that the file does not name: 12 reactions and 9 genes.
The model file names no subsystems; reactions are grouped by the subsystem or pathway that their identifiers have in BiGG, VMH, KEGG or MetaCyc, so a group may be only a fragment of its pathway.

reaction | equation | compartment | EC | gene rule | PMID
D erythrose 4 phosphate NAD plus oxidoreductase | H2O + NAD+ + D-Erythrose 4-phosphate → 2 H+ + NADH + 4-Phospho-D-erythronate | cytosol | 1.2.1.72 | Aliivibrio_sp._A20_bc64__testmultiplegenomes.RAST.CDS.1175 | -
4 phospho D erythronate NAD plus 2 oxidoreductase | NAD+ + 4-Phospho-D-erythronate ⇌ H+ + NADH + 2-Oxo-3-hydroxy-4-phosphobutanoate | cytosol | 1.1.1.290 | Aliivibrio_sp._A20_bc64__testmultiplegenomes.RAST.CDS.1602 | -
O Phospho 4 hydroxy L threonine 2 oxoglutarate aminotransferase | 2-Oxoglutarate + O-Phospho-4-hydroxy-L-threonine ⇌ L-Glutamate + 2-Oxo-3-hydroxy-4-phosphobutanoate | cytosol | 2.6.1.52 | Aliivibrio_sp._A20_bc64__testmultiplegenomes.RAST.CDS.2515 | -
ATP pyridoxine 5 phosphotransferase | ATP + Pyridoxine → H+ + ADP + Pyridoxine 5'-phosphate | cytosol | 2.7.1.-, 2.7.1.35 | Aliivibrio_sp._A20_bc64__testmultiplegenomes.RAST.CDS.1270 | -
Pyridoxine 5 phosphate oxygen oxidoreductase | O2 + Pyridoxine 5'-phosphate → Hydrogen peroxide + Pyridoxal 5'-phosphate | cytosol | 1.4.3.5 | Aliivibrio_sp._A20_bc64__testmultiplegenomes.RAST.CDS.2796 | -
pyridoxal 5 phosphate phosphohydrolase | H2O + Pyridoxal 5'-phosphate → Phosphate + Pyridoxal | cytosol | 3.1.3.74 | Aliivibrio_sp._A20_bc64__testmultiplegenomes.RAST.CDS.812 | -
ATP pyridoxal 5 phosphotransferase | ATP + Pyridoxal → H+ + ADP + Pyridoxal 5'-phosphate | cytosol | 2.7.1.35 | Aliivibrio_sp._A20_bc64__testmultiplegenomes.RAST.CDS.1270 | -
ATP pyridoxal 5 phosphotransferase | ATP + Pyridoxamine → H+ + ADP + Pyridoxamine 5'-phosphate | cytosol | 2.7.1.35 | Aliivibrio_sp._A20_bc64__testmultiplegenomes.RAST.CDS.1270 | -
Pyridoxamine 5 phosphate oxygen oxidoreductase deaminating | H2O + O2 + Pyridoxamine 5'-phosphate → Hydrogen peroxide + Ammonium + Pyridoxal 5'-phosphate | cytosol | 1.4.3.5 | Aliivibrio_sp._A20_bc64__testmultiplegenomes.RAST.CDS.2796 | -
O Phospho 4 hydroxy L threonine phospho lyase adding water | H2O + O-Phospho-4-hydroxy-L-threonine → Phosphate + 4-Hydroxy-L-threonine | cytosol | 4.2.3.1 | Aliivibrio_sp._A20_bc64__testmultiplegenomes.RAST.CDS.1204 | -
NAD dependent threonine 4 phosphate dehydrogenase | NAD+ + O-Phospho-4-hydroxy-L-threonine ⇌ H+ + NADH + amopbut_L | cytosol | 1.1.1.262 | Aliivibrio_sp._A20_bc64__testmultiplegenomes.RAST.CDS.452 | -
pyridoxine 5 phosphate synthase | 1-deoxy-D-xylulose 5-phosphate + 3a2opp → 2 H2O + H+ + Phosphate + Pyridoxine 5'-phosphate | cytosol | 2.6.99.2 | Aliivibrio_sp._A20_bc64__testmultiplegenomes.RAST.CDS.1236 | -

Genes: Aliivibrio_sp._A20_bc64__testmultiplegenomes.RAST.CDS.812, Aliivibrio_sp._A20_bc64__testmultiplegenomes.RAST.CDS.1270, Aliivibrio_sp._A20_bc64__testmultiplegenomes.RAST.CDS.2796, Aliivibrio_sp._A20_bc64__testmultiplegenomes.RAST.CDS.1175, Aliivibrio_sp._A20_bc64__testmultiplegenomes.RAST.CDS.1602, Aliivibrio_sp._A20_bc64__testmultiplegenomes.RAST.CDS.2515, Aliivibrio_sp._A20_bc64__testmultiplegenomes.RAST.CDS.1204, Aliivibrio_sp._A20_bc64__testmultiplegenomes.RAST.CDS.452, Aliivibrio_sp._A20_bc64__testmultiplegenomes.RAST.CDS.1236

Subsystem: Vitamin B6 metabolism